Lactobacillus aviarius strain UMNLAv7 (Tjmoutinho/Lactobacillus): Primary bile acid biosynthesis
Organism: Ligilactobacillus aviarius
6 reactions and 3 genes.
The model file names no subsystems; reactions are grouped by the subsystem or pathway that their identifiers have in BiGG, VMH, KEGG or MetaCyc, so a group may be only a fragment of its pathway.

1. chenodeoxycholoyltaurine amidohydrolase (rxn02796_c), EC 3.5.1.24, 3.5.1.74
   H2O + Taurochenodeoxycholate <=> Taurine + Chenodiol  (cytosol)
   Genes: 1606__SBML_DOT8SBML_DOT__peg_._1418 or 1606__SBML_DOT8SBML_DOT__peg_._525

2. Taurocholate amidohydrolase (rxn02015_c), EC 3.5.1.24
   H2O + Taurocholate <=> Taurine + Cholate  (cytosol)
   Genes: 1606__SBML_DOT8SBML_DOT__peg_._1418 or 1606__SBML_DOT8SBML_DOT__peg_._525

3. Glycocholate amidohydrolase (rxn04068_c), EC 3.5.1.24
   H2O + Glycocholate <=> Glycine + Cholate  (cytosol)
   Genes: 1606__SBML_DOT8SBML_DOT__peg_._1418 or 1606__SBML_DOT8SBML_DOT__peg_._525

4. Glycochenodeoxycholate amidohydrolase (rxn02795_c), EC 3.5.1.24
   H2O + Glycochenodeoxycholate <=> Glycine + Chenodiol  (cytosol)
   Genes: 1606__SBML_DOT8SBML_DOT__peg_._1418 or 1606__SBML_DOT8SBML_DOT__peg_._525

5. 3alpha,7alpha,12alpha-trihydroxy-5beta-cholanoyl-CoA:propanoyl-CoA C-acyltransferase (rxn02639_c), EC 2.3.1.176
   Propionyl-CoA + Choloyl-CoA <=> CoA + 3alpha,7alpha,12alpha-Trihydroxy-5beta-24-oxocholestanoyl-CoA  (cytosol)
   Genes: 1606__SBML_DOT8SBML_DOT__peg_._116

6. Propanoyl-CoA:acetyl-CoA C-acyltransferase (rxn14138_c), EC 2.3.1.176
   Propionyl-CoA + Chenodeoxycholoyl-CoA <=> CoA + 3alpha,7alpha-Dihydroxy-5beta-24-oxocholestanoyl-CoA  (cytosol)
   Genes: 1606__SBML_DOT8SBML_DOT__peg_._116

Genes: 1606__SBML_DOT8SBML_DOT__peg_._1418, 1606__SBML_DOT8SBML_DOT__peg_._525, 1606__SBML_DOT8SBML_DOT__peg_._116